# De Novo Triacylglycerol Biosynthesis TG(16:1(9Z)/24:0/18:3(9Z,12Z,15Z)) (PW136999)

Organism: Mus musculus
Category: Metabolic
Propagated by homology from PW022169

## Summary
A triglyceride (TG, triacylglycerol, TAG, or triacylglyceride) is an ester derived from glycerol and three fatty acids. Triglycerides are the main constituents of body fat in humans and other animals, as well as vegetable fat. They are also present in the blood to enable the bidirectional transference of adipose fat and blood glucose from the liver, and are a major component of human skin oils. (Wikipedia) De novo biosynthesis of triglycerides is also known as the phosphatidic acid pathway, and it is mainly associated with the liver and adipose tissue. All membrane-localized enzymes are coloured dark green in the image. First, dihydroxyacetone phosphate (or glycerone phosphate) from glycolysis is used by the cytosolic enzyme glycerol-3-phosphate dehydrogenase [NAD(+)] to synthesize sn-glycerol 3-phosphate. Second, the mitochondrial outer membrane enzyme glycerol-3-phosphate acyltransferase esterifies an acyl-group to the sn-1 position of sn-glycerol 3-phosphate to form 1-acyl-sn-glycerol 3-phosphate (lysophosphatidic acid or LPA). The next three steps are localized to the endoplasmic reticulum membrane. The enzyme 1-acyl-sn-glycerol-3-phosphate acyltransferase converts LPA into phosphatidic acid (1,2-diacyl-sn-glycerol 3-phosphate) by esterifying an acyl-group to the sn-2 position of the glycerol backbone. Next, magnesium-dependent phosphatidate phosphatase catalyzes the conversion of phosphatidic acid into diacylglycerol. Last, the enzyme diacylglycerol O-acyltransferase synthesizes triacylglycerol from diacylglycerol and a fatty acyl-CoA.

## Reactions among these elements
1. Dihydroxyacetone phosphate + NADH => Glycerol 3-phosphate + NAD; catalysed by Glycerol-3-phosphate dehydrogenase [NAD(+)], cytoplasmic (Gpd1)
2. Palmitoleyl-CoA + Glycerol 3-phosphate => Coenzyme A + LysoPA(16:1(9Z)/0:0); catalysed by Glycerol-3-phosphate acyltransferase (Gpam), glycerol-3-phosphate acyltransferase
3. LysoPA(16:1(9Z)/0:0) + Tetracosanoyl-CoA   => Coenzyme A + PA(16:1(9Z)/24:0); catalysed by 1-Acyl-sn-glycerol-3-phosphate acyltransferase (Agpat2)
4. PA(16:1(9Z)/24:0) + Water => DG(16:1(9Z)/24:0/0:0) + Phosphate; catalysed by Phosphatidate phosphatase (Lpin1)
5. DG(16:1(9Z)/24:0/0:0) + α-Linolenoyl-CoA => TG(16:1(9Z)/24:0/18:3(9Z,12Z,15Z)) + Coenzyme A; catalysed by Diacylglycerol O-acyltransferase

## Proteins
Glycerol-3-phosphate dehydrogenase [NAD(+)], cytoplasmic (Gpd1, P13707); Glycerol-3-phosphate dehydrogenase [NAD(+)], cytoplasmic (Gpd1, Q5DTS5); Glycerol-3-phosphate acyltransferase; 1-acyl-sn-glycerol-3-phosphate acyltransferase

## Genes in the diagram
Gpam, Agpat1, Lpin1, Dgat1

## Metabolites
Coenzyme A; DG(16:1(9Z)/24:0/0:0); Dihydroxyacetone phosphate; Glycerol 3-phosphate; Hydrogen Ion; LysoPA(16:1(9Z)/0:0); NAD; NADH; PA(16:1(9Z)/24:0); Palmitoleyl-CoA; Phosphate; Tetracosanoyl-CoA  ; TG(16:1(9Z)/24:0/18:3(9Z,12Z,15Z)); Water; α-Linolenoyl-CoA